Phenylalanine metabolism in Prevotella sp. 885 (metagenomic species pangenome msp_0229)
Subsystem of Gut microbiome atlas model msp_0229, a genome-scale metabolic model of Prevotella sp. 885 (metagenomic species pangenome msp_0229). It holds 5 reactions.
The model file names no subsystems; reactions are grouped by the subsystem or pathway that their identifiers have in BiGG, VMH, KEGG or MetaCyc, so a group may be only a fragment of its pathway.

- NAD + CoA + Acetaldehyde => NADH + Acetyl-CoA + H+ in the cytosol. acetaldehyde:NAD+ oxidoreductase (CoA-acetylating) (EC 1.2.1.10), no gene assigned.
- 2-Oxoglutarate + L-Phenylalanine <=> L-Glutamate + Phenylpyruvate in the cytosol. L-Phenylalanine:2-oxoglutarate aminotransferase (EC 2.6.1.1, 2.6.1.1, 2.6.1.9, 2.6.1.5, 2.6.1.57, 2.6.1.58, 2.6.1.9), no gene assigned.
- S-Adenosyl-L-methionine + Caffeoyl-CoA => S-Adenosyl-homocysteine + H+ + Feruloyl-CoA in the cytosol. S-Adenosyl-L-methionine:caffeoyl-CoA 3-O-methyltransferase (EC 2.1.1.104), no gene assigned.
- H2O + H+ + 2-Phenylacetamide <=> NH3 + PACT in the cytosol. 2-phenylacetamide amidohydrolase (EC 3.5.1.4), no gene assigned.
- H2O + 5-Carboxy-2-pentenoyl-CoA => (3S)-3-Hydroxyadipyl-CoA in the cytosol. (3S)-3-hydroxyacyl-CoA hydro-lyase (EC 4.2.1.17), no gene assigned.